A KEGG organism pathway
Organism: Bacillus thuringiensis HD-789 (Prokaryotes > Bacteria > Bacilli > Bacillus)
Derived from the reference map by orthology, which does not show that the pathway is active here.

## Interactions and regulation (reference wiring, genes placed by orthology)
Key: -> activation, -| inhibition, => induced expression, =| repressed expression, --- binding, -+- dissociation, ..> indirect effect, -/- lost interaction, ... state change.
BTF1_13510 [penP]/BTF1_09680 [penP]/BTF1_09890 [penP] -| beta-Lactam antibiotics
beta-Lactam antibiotics -| BTF1_08920 [mrcA]/BTF1_05450 [mrcA]; BTF1_04975 [pbp2A]/BTF1_03095 [pbp2A]; BTF1_32561 [abcA]/BTF1_07170 [abcA]
beta-Lactam antibiotics -> BTF1_26930 [oppA] group (BTF1_26930 [oppA], BTF1_26945 [oppA], BTF1_11775 [oppA], BTF1_15965 [oppA], BTF1_15970 [oppA], BTF1_15980 [oppA], BTF1_07525 [oppA], BTF1_06725 [oppA], BTF1_03645 [oppA], BTF1_03650 [oppB], BTF1_03655 [oppC], BTF1_03660 [oppD], BTF1_03665 [oppF]) (indirect effect)
BTF1_14500 [bla2] -| beta-Lactam antibiotics

## Genes
BTF1_26930: oligopeptide ABC transporter substrate-binding protein [K15580]
BTF1_26945: peptide ABC transporter oligopeptide-binding protein [K15580]
BTF1_11775: peptide ABC transporter oligopeptide-binding protein [K15580]
BTF1_15965: peptide ABC transporter oligopeptide-binding protein [K15580]
BTF1_15970: oligopeptide-binding protein OppA [K15580]
BTF1_15980: oligopeptide-binding protein oppA [K15580]
BTF1_07525: peptide ABC transporter oligopeptide-binding protein [K15580]
BTF1_06725: peptide ABC transporter oligopeptide-binding protein [K15580]
BTF1_03645: oligopeptide-binding protein OppA [K15580]
BTF1_03650: peptide ABC transporter permease [K15581]
BTF1_03655: oligopeptide ABC transporter permease [K15582]
BTF1_03660: oligopeptide ABC transporter ATP-binding protein [K15583]
BTF1_03665: peptide ABC transporter ATP-binding protein [K10823]
BTF1_13510: Beta-lactamase [K17836; EC 3.5.2.6]
BTF1_09680: beta-lactamase [K17836; EC 3.5.2.6]
BTF1_09890: beta-lactamase [K17836; EC 3.5.2.6]
BTF1_32561: ABC transporter [K18104; EC 7.6.2.2]
BTF1_07170: ABC transporter permease/ATP-binding protein [K18104; EC 7.6.2.2]
BTF1_08920: penicillin-binding protein 1A [K05366; EC 2.4.99.28, 3.4.16.4]
BTF1_05450: penicillin-binding protein [K05366; EC 2.4.99.28, 3.4.16.4]
BTF1_04975: penicillin-binding protein 1F (PBP-1F) [K12555; EC 2.4.99.28, 3.4.16.4]
BTF1_03095: penicillin-binding protein 1 [K12555; EC 2.4.99.28, 3.4.16.4]
BTF1_14500: beta-lactamase 2 [K17837; EC 3.5.2.6]

Name of this pathway: beta-Lactam resistance - Bacillus thuringiensis HD-789
KEGG pathway btn01501
Class: Human Diseases > Drug resistance: antimicrobial
